# ABC transporters - Enterobacter hormaechei NCTC 9394
KEGG pathway eclo02010
Organism: Enterobacter hormaechei NCTC 9394 (Prokaryotes > Bacteria > Enterobacteria > Enterobacter)
Genes are placed on KEGG's reference pathway by orthology. The organism may not use every step.
Class: Environmental Information Processing > Membrane transport

Interactions and regulation (reference wiring, genes placed by orthology)
* Key: -> activation, -| inhibition, => induced expression, =| repressed expression, --- binding, -+- dissociation, ..> indirect effect, -/- lost interaction, ... state change.
* Sulfate/Thiosulfate is linked to the complex of ENC_38320 [cysW] + ENC_38300 [cysP] (relation type not given)
* Orthophosphate is linked to the complex of ENC_04060 [pstB] + ENC_04070 [pstA] + ENC_04080 [pstC] + ENC_04090 [pstS] (relation type not given)
* Molybdate/Tungstate is linked to ENC_11930 [wtpA] (relation type not given)
* Nitrate/Nitrite/Cyanate is linked to the complex of ENC_07770 [nrtC] + ENC_07760 [nrtB] + ENC_07750 [nrtA] (relation type not given)
* L-Lysine/L-Arginine/L-Ornithine is linked to the complex of ENC_11120 [argT]/ENC_38980 [argT] + ENC_39000 [hisQ] + ENC_39020 [hisP] (relation type not given)
* L-Glutamine is linked to ENC_19240 [glnH] (relation type not given)
* Orthophosphoric monoester is linked to the complex of ENC_05390 [phnC] + ENC_05370 [phnE] + ENC_05380 [phnD] (relation type not given)
* L-Histidine is linked to the complex of ENC_39020 [hisP] + ENC_39000 [hisQ] + ENC_38990 [hisJ] (relation type not given)
* Taurine is linked to the complex of ENC_23960 [tauB] + ENC_23970 [tauA] (relation type not given)
* Alkanesulfonate is linked to the complex of ENC_16910 [ssuB] + ENC_16900 [ssuC] + ENC_16870 [ssuA] (relation type not given)
* L-Arginine is linked to the complex of ENC_18430 [artQ] + ENC_18440 [artM] + ENC_18420 [artI] + ENC_18450 [artJ] (relation type not given)
* L-Glutamate/L-Aspartate is linked to the complex of ENC_20640 [gltL] + ENC_20620 [gltJ] + ENC_20630 [gltK] + ENC_20610 [gltI] (relation type not given)
* Spermidine/Putrescine is linked to the complex of ENC_15140 [potB] + ENC_15150 [potC] + ENC_15160 [potD] (relation type not given)
* Thiamine is linked to ENC_45790 [thiQ] (relation type not given)
* Molybdate is linked to the complex of ENC_19810 [modF] + ENC_19770 [modB] + ENC_19780 [modA]/ENC_41900 [modA] (relation type not given)
* L-Cystine is linked to the complex of ENC_05590 [tcyC] + ENC_05580 [tcyB] + ENC_05560 [tcyA] (relation type not given)
* Lipoprotein is linked to the complex of ENC_15210 [lolD] + ENC_15200 [lolC_E_F]/ENC_15220 [lolC_E_F] (relation type not given)
* Putrescine is linked to the complex of ENC_18510 [potI] + ENC_18540 [potF] + ENC_18520 [potH] (relation type not given)
* Lipopolysaccharide is linked to the complex of ENC_34380 [lptB] + ENC_34480 [lptG] (relation type not given)
* Maltose/Maltodextrin is linked to the complex of ENC_04650 [malK]/ENC_08790 [msmX]/ENC_28260 [msmX] + ENC_04620 [malG] + ENC_04630 [malF] + ENC_04640 [malE] (relation type not given)
* Betaine/Choline/L-Proline is linked to the complex of ENC_29260 [proV] + ENC_29270 [proW] + ENC_29280 [proX] (relation type not given)
* Betaine/Choline/L-Proline is linked to the complex of ENC_12280 [opuA]/ENC_40390 [opuA] + ENC_12250 [opuBD]/ENC_12270 [opuBD] + ENC_12260 [opuC]/ENC_40360 [opuC] (relation type not given)
* Galactose oligosaccharide/Cyclomaltodextrin/Maltodextrin is linked to ENC_04650 [malK]/ENC_08790 [msmX]/ENC_28260 [msmX] (relation type not given)
* L-Valine/L-Leucine/L-Isoleucine is linked to the complex of ENC_26440 [livF] + ENC_05720 [livG]/ENC_26450 [livG] + ENC_05730 [livM]/ENC_26460 [livM] + ENC_05740 [livH]/ENC_26470 [livH] + ENC_05750 [livK]/ENC_26480 [livK]/ENC_26510 [livK] (relation type not given)
* Melibiose/Raffinose/Isomaltotriose is linked to ENC_08790 [msmX]/ENC_28260 [msmX] (relation type not given)
* Mannitol/D-Sorbitol is linked to ENC_04650 [malK]/ENC_08790 [msmX]/ENC_28260 [msmX] (relation type not given)
* D-Methionine is linked to the complex of ENC_13580 [metN]/ENC_47210 [metN] + ENC_47200 [metI] + ENC_13550 [metQ]/ENC_47190 [metQ] (relation type not given)
* Urea is linked to the complex of ENC_10850 [urtE]/ENC_19580 [urtE] + ENC_10860 [urtD] + ENC_10870 [urtC] + ENC_10880 [urtB] + ENC_10890 [urtA] (relation type not given)
* Sucrose/Maltose/alpha,alpha-Trehalose is linked to ENC_08790 [msmX]/ENC_28260 [msmX] (relation type not given)
* Pectate/D-Galacturonate is linked to the complex of ENC_30860 [togA] + ENC_30840 [togN] + ENC_30830 [togM] + ENC_30870 [togB] (relation type not given)
* Aldotetraouronic acid is linked to the complex of ENC_28220 [lplC] + ENC_28200 [lplB] + ENC_28230 [lplA] (relation type not given)
* Oligopeptide is linked to the complex of ENC_08030 [oppD] + ENC_08020 [oppC] + ENC_08010 [oppB] (relation type not given)
* Dipeptide/Heme/5-Aminolevulinate is linked to the complex of ENC_01490 [dppD] + ENC_01500 [dppC] + ENC_01510 [dppB] + ENC_01520 [dppA]/ENC_09410 [dppA]/ENC_11040 [dppA] (relation type not given)
* alpha,alpha-Trehalose/Maltose is linked to ENC_04650 [malK] (relation type not given)
* Glutathione is linked to the complex of ENC_18820 [gsiA] + ENC_18790 [gsiD] + ENC_18800 [gsiC] + ENC_18810 [gsiB] (relation type not given)
* Cellobiose is linked to ENC_08790 [msmX]/ENC_28260 [msmX] (relation type not given)
* alpha-1,5-L-Arabinobiose/alpha-1,5-L-Arabinotriose/alpha-1,5-L-Arabinotetraose is linked to ENC_08790 [msmX]/ENC_28260 [msmX] (relation type not given)
* Chitobiose is linked to ENC_08790 [msmX]/ENC_28260 [msmX] (relation type not given)
* Fe(III)dicitrate is linked to the complex of ENC_36610 [fecB] + ENC_36600 [fecC] + ENC_36580 [fecE] + ENC_36590 [fecD] (relation type not given)
* Phospholipid is linked to the complex of ENC_34320 [mlaF] + ENC_34310 [mlaE] + ENC_34290 [mlaC] + ENC_34300 [mlaD] + ENC_34280 [mlaB] (relation type not given)
* Vitamin B12 is linked to ENC_14080 [btuD] (relation type not given)
* Coelichelin/Fe-enterobactin is linked to the complex of ENC_21430 [fepD] + ENC_21440 [fepG] (relation type not given)
* Fe(III)hydroxamate is linked to the complex of ENC_46730 [fhuD] + ENC_46740 [fhuB] + ENC_46720 [fhuC] (relation type not given)
* D-Glucose/D-Mannose is linked to ENC_08790 [msmX]/ENC_28260 [msmX] (relation type not given)
* Zinc cation is linked to the complex of ENC_06360 [znuB] + ENC_06380 [znuA] (relation type not given)
* Fe2+/Manganese is linked to the complex of ENC_21540 [sitB] + ENC_21520 [sitD] + ENC_21530 [sitC] (relation type not given)
* L-Arabinose is linked to the complex of ENC_05870 [araG] + ENC_05890 [araH] + ENC_05860 [araF] (relation type not given)
* Methyl beta-D-galactoside is linked to the complex of ENC_40200 [mglA] + ENC_40210 [mglC] + ENC_40190 [mglB] (relation type not given)
* D-Xylose is linked to the complex of ENC_47360 [xylG] + ENC_47370 [xylH] + ENC_47350 [xylF] (relation type not given)
* AI-2/D-Ribose/D-Xylose is linked to the complex of ENC_04350 [rbsA]/ENC_05160 [rbsA] + ENC_04360 [rbsC]/ENC_05150 [rbsC]/ENC_23240 [rbsC] + ENC_04370 [rbsB]/ENC_23250 [rbsB] (relation type not given)
* D-Galactofuranose is linked to the complex of ENC_43350 [ytfQ] + ENC_43360 [ytfR] + ENC_43370 [ytfT]/ENC_43380 [ytfT] (relation type not given)
* D-Allose is linked to the complex of ENC_05210 [alsA] + ENC_05220 [alsB] (relation type not given)
* D-Rhamnose is linked to the complex of ENC_00610 [rhaT] + ENC_00590 [rhaQ] + ENC_00600 [rhaP] + ENC_00620 [rhaS] (relation type not given)
* AI-2 is linked to the complex of ENC_33390 [lsrA] + ENC_33370 [lsrD] + ENC_33380 [lsrC] + ENC_33360 [lsrB] (relation type not given)
* sn-Glycerol 3-phosphate is linked to the complex of ENC_26400 [ugpC] + ENC_26410 [ugpE] + ENC_26420 [ugpA] (relation type not given)

Genes
* ENC_38300: sulfate/thiosulfate-binding protein [K02048]
* ENC_00780: sulfate/thiosulfate-binding protein [K23163]
* ENC_38320: sulfate ABC transporter, permease protein CysW [K02047]
* ENC_11930: tungstate/molybdate binding protein [K15495]
* ENC_07750: ABC-type nitrate/sulfonate/bicarbonate transport systems, periplasmic components [K15576]
* ENC_07760: nitrate ABC transporter, permease protein [K15577]
* ENC_07770: nitrate transport ATP-binding subunits C and D [K15578; EC 7.3.2.4]
* ENC_23970: taurine ABC transporter, periplasmic binding protein [K15551]
* ENC_23960: ABC-type taurine transport system, ATPase component [K10831; EC 7.6.2.7]
* ENC_16870: ABC transporter, substrate-binding protein, aliphatic sulfonates family [K15553]
* ENC_16900: ABC-type nitrate/sulfonate/bicarbonate transport system, permease component [K15554]
* ENC_16910: ABC-type nitrate/sulfonate/bicarbonate transport system, ATPase component [K15555; EC 7.6.2.14]
* ENC_19780: molybdenum ABC transporter, periplasmic molybdate-binding protein [K02020]
* ENC_41900: ABC-type molybdate transport system, periplasmic component [K02020]
* ENC_19770: molybdate ABC transporter, permease protein [K02018]
* ENC_19810: ABC-type molybdenum transport system, ATPase component/photorepair protein PhrA [K05776]
* ENC_45790: thiamine ABC transporter, ATP-binding protein [K02062; EC 7.6.2.15]
* ENC_15160: Spermidine/putrescine-binding periplasmic protein [K11069]
* ENC_15150: ABC-type spermidine/putrescine transport system, permease component II [K11070]
* ENC_15140: ABC-type spermidine/putrescine transport system, permease component I [K11071]
* ENC_18540: Spermidine/putrescine-binding periplasmic protein [K11073]
* ENC_18510: ABC-type spermidine/putrescine transport system, permease component II [K11074]
* ENC_18520: ABC-type spermidine/putrescine transport system, permease component I [K11075]
* ENC_29280: ABC-type proline/glycine betaine transport systems, periplasmic components [K02002]
* ENC_29270: ABC-type proline/glycine betaine transport system, permease component [K02001]
* ENC_29260: glycine betaine/L-proline transport ATP binding subunit [K02000; EC 7.6.2.9]
* ENC_12260: Periplasmic glycine betaine/choline-binding (lipo)protein of an ABC-type transport system (osmoprotectant binding protein) [K05845]
* ENC_40360: Periplasmic glycine betaine/choline-binding (lipo)protein of an ABC-type transport system (osmoprotectant binding protein) [K05845]
* ENC_12250: ABC-type proline/glycine betaine transport systems, permease component [K05846]
* ENC_12270: ABC-type proline/glycine betaine transport systems, permease component [K05846]
* ENC_12280: glycine betaine/L-proline transport ATP binding subunit [K05847; EC 7.6.2.9]
* ENC_40390: ABC-type proline/glycine betaine transport systems, ATPase components [K05847; EC 7.6.2.9]
* ENC_04640: maltooligosaccharide-binding protein [K10108]
* ENC_04630: maltooligosaccharide ABC transporter membrane protein [K10109]
* ENC_04620: maltooligosaccharide ABC transporter membrane protein [K10110]
* ENC_04650: maltooligosaccharide ABC transporter ATP-binding protein [K10111; EC 7.5.2.-]
* ENC_08790: carbohydrate ABC transporter ATP-binding protein, CUT1 family (TC 3.A.1.1.-) [K10112; EC 7.5.2.-]
* ENC_28260: carbohydrate ABC transporter ATP-binding protein, CUT1 family (TC 3.A.1.1.-) [K10112; EC 7.5.2.-]
* ENC_30870: oligogalacturonide-binding protein [K10192]
* ENC_30830: oligogalacturonide ABC transporter membrane protein [K10193]
* ENC_30840: oligogalacturonide ABC transporter membrane protein [K10194]
* ENC_30860: ABC-type sugar transport systems, ATPase components [K10195]
* ENC_28230: ABC-type sugar transport system, periplasmic component [K17318]
* ENC_28200: ABC-type polysaccharide transport system, permease component [K17319]
* ENC_28220: ABC-type sugar transport system, permease component [K17320]
* ENC_34290: ABC-type transport system involved in resistance to organic solvents, auxiliary component [K07323]
* ENC_34300: ABC-type transport system involved in resistance to organic solvents, periplasmic component [K02067]
* ENC_34310: conserved hypothetical integral membrane protein [K02066]
* ENC_34280: Predicted NTP binding protein (contains STAS domain) [K07122]
* ENC_34320: ABC-type transport system involved in resistance to organic solvents, ATPase component [K02065]
* ENC_04370: ribose-binding protein [K10439]
* ENC_23250: monosaccharide ABC transporter substrate-binding protein, CUT2 family (TC 3.A.1.2.-) [K10439]
* ENC_04360: ribose ABC transporter membrane protein [K10440]
* ENC_05150: Predicted ABC-type sugar transport system, permease component [K10440]
* ENC_23240: monosaccharide ABC transporter membrane protein, CUT2 family (TC 3.A.1.2.-) [K10440]
* ENC_04350: ribose ABC transporter ATP-binding protein [K10441; EC 7.5.2.7]
* ENC_05160: monosaccharide ABC transporter ATP-binding protein, CUT2 family (TC 3.A.1.2.-) [K10441; EC 7.5.2.7]
* ENC_04340: ribose transport protein RbsD [K06726; EC 5.4.99.62]
* ENC_05860: L-arabinose-binding protein [K10537]
* ENC_05890: L-arabinose ABC transporter membrane protein [K10538]
* ENC_05870: ABC-type sugar transport system, ATPase component [K10539; EC 7.5.2.12]
* ENC_43350: monosaccharide ABC transporter substrate-binding protein, CUT2 family (TC 3.A.1.2.-) [K23508]
* ENC_43370: monosaccharide ABC transporter membrane protein, CUT2 family (TC 3.A.1.2.-) [K23509]
* ENC_43380: monosaccharide ABC transporter membrane protein, CUT2 family (TC 3.A.1.2.-) [K23509]
* ENC_43360: monosaccharide ABC transporter ATP-binding protein, CUT2 family (TC 3.A.1.2.-) [K10820; EC 7.5.2.9]
* ENC_40190: glucose-binding protein/galactose-binding protein [K10540]
* ENC_40210: glucose ABC transporter membrane protein/galactose ABC transporter membrane protein [K10541]
* ENC_40200: glucose ABC transporter ATP-binding protein/galactose ABC transporter ATP-binding protein [K10542; EC 7.5.2.11]
* ENC_47350: xylose-binding protein [K10543]
* ENC_47370: xylose ABC transporter membrane protein [K10544]
* ENC_47360: xylose ABC transporter ATP-binding protein [K10545; EC 7.5.2.10]
* ENC_05220: allose-binding protein [K10549]
* ENC_05210: allose ABC transporter ATP-binding protein [K10551; EC 7.5.2.8]
* ENC_00620: rhamnose-binding protein [K10559]
* ENC_00600: rhamnose ABC transporter membrane protein [K10560]
* ENC_00590: monosaccharide ABC transporter membrane protein, CUT2 family (TC 3.A.1.2.-) [K10561]
* ENC_00610: rhamnose ABC transporter ATP-binding protein [K10562; EC 7.5.2.-]
* ENC_26420: glycerol 3-phosphate ABC transporter membrane protein [K05814]
* ENC_26410: glycerol 3-phosphate ABC transporter membrane protein [K05815]
* ENC_26400: glycerol 3-phosphate ABC transporter ATP-binding protein [K05816; EC 7.6.2.10]
* ENC_04090: phosphate ABC transporter substrate-binding protein, PhoT family (TC 3.A.1.7.1) [K02040]
* ENC_04080: phosphate ABC transporter membrane protein 1, PhoT family (TC 3.A.1.7.1) [K02037]
* ENC_04070: phosphate ABC transporter membrane protein 2, PhoT family (TC 3.A.1.7.1) [K02038]
* ENC_04060: phosphate ABC transporter ATP-binding protein, PhoT family (TC 3.A.1.7.1) [K02036; EC 7.3.2.1]
* ENC_05380: phosphonate ABC transporter, periplasmic phosphonate binding protein [K02044]
* ENC_05370: phosphonate ABC transporter, permease protein PhnE [K02042]
* ENC_05390: phosphonate ABC transporter, ATP-binding protein [K02041; EC 7.3.2.2]
* ENC_11120: amino acid ABC transporter substrate-binding protein, PAAT family (TC 3.A.1.3.-) [K10013]
* ENC_38980: L-arginine-binding protein/L-lysine-binding protein/L-ornithine-binding protein [K10013]
* ENC_39000: L-histidine ABC transporter membrane protein/L-arginine ABC transporter membrane protein/L-lysine ABC transporter membrane protein/L-ornithine ABC transporter membrane protein [K10016]
* ENC_39020: L-histidine ABC transporter ATP-binding protein/L-arginine ABC transporter ATP-binding protein/L-lysine ABC transporter ATP-binding protein/L-ornithine ABC transporter ATP-binding protein [K10017; EC 7.4.2.1]
* ENC_38990: L-histidine-binding protein [K10014]
* ENC_19240: L-glutamine-binding protein [K10036]
* ENC_18450: L-arginine-binding protein [K09996]
* ENC_18420: L-arginine-binding protein [K09997]
* ENC_18440: L-arginine ABC transporter membrane protein [K09998]
* ENC_18430: L-arginine ABC transporter membrane protein [K09999]
* ENC_20610: ABC-type amino acid transport/signal transduction systems, periplasmic component/domain [K10001]
* ENC_20630: L-glutamate ABC transporter membrane protein/L-aspartate ABC transporter membrane protein [K10002]
* ENC_20620: L-glutamate ABC transporter membrane protein/L-aspartate ABC transporter membrane protein [K10003]
* ENC_20640: L-glutamate ABC transporter ATP-binding protein/L-aspartate ABC transporter ATP-binding protein [K10004; EC 7.4.2.1]
* ENC_05560: L-cystine-binding protein/Diaminopimelate-binding protein [K02424]
* ENC_05580: L-cystine ABC transporter membrane protein/Diaminopimelate ABC transporter membrane protein [K10009]
* ENC_05590: L-cystine ABC transporter ATP-binding protein/Diaminopimelate ABC transporter ATP-binding protein [K10010; EC 7.4.2.1]
* ENC_05750: amino acid/amide ABC transporter substrate-binding protein, HAAT family (TC 3.A.1.4.-) [K01999]
* ENC_26480: L-leucine-binding protein [K01999]
* ENC_26510: L-leucine-binding protein/L-isoleucine-binding protein/L-valine-binding protein [K01999]
* ENC_05740: amino acid/amide ABC transporter membrane protein 1, HAAT family (TC 3.A.1.4.-) [K01997]
* ENC_26470: L-leucine ABC transporter membrane protein/L-isoleucine ABC transporter membrane protein/L-valine ABC transporter membrane protein [K01997]
* ENC_05730: amino acid/amide ABC transporter membrane protein 2, HAAT family (TC 3.A.1.4.-) [K01998]
* ENC_26460: L-leucine ABC transporter membrane protein/L-isoleucine ABC transporter membrane protein/L-valine ABC transporter membrane protein [K01998]
* ENC_05720: amino acid/amide ABC transporter ATP-binding protein 1, HAAT family (TC 3.A.1.4.-) [K01995]
* ENC_26450: L-leucine ABC transporter ATP-binding protein/L-isoleucine ABC transporter ATP-binding protein/L-valine ABC transporter ATP-binding protein [K01995]
* ENC_26440: L-leucine ABC transporter ATP-binding protein/L-isoleucine ABC transporter ATP-binding protein/L-valine ABC transporter ATP-binding protein [K01996]
* ENC_13550: ABC-type metal ion transport system, periplasmic component/surface antigen [K02073]
* ENC_47190: lipoprotein, YaeC family [K02073]
* ENC_47200: ABC-type metal ion transport system, permease component [K02072]
* ENC_13580: ABC-type metal ion transport system, ATPase component [K02071]
* ENC_47210: D-methionine ABC transporter, ATP-binding protein [K02071]
* ENC_10890: amino acid/amide ABC transporter substrate-binding protein, HAAT family (TC 3.A.1.4.-) [K11959]
* ENC_10880: amino acid/amide ABC transporter membrane protein 1, HAAT family (TC 3.A.1.4.-) [K11960]
* ENC_10870: amino acid/amide ABC transporter membrane protein 2, HAAT family (TC 3.A.1.4.-) [K11961]
* ENC_10860: urea ABC transporter, ATP-binding protein UrtD [K11962]
* ENC_10850: amino acid/amide ABC transporter ATP-binding protein 2, HAAT family (TC 3.A.1.4.-) [K11963]
* ENC_19580: amino acid/amide ABC transporter ATP-binding protein 2, HAAT family (TC 3.A.1.4.-) [K11963]
* ENC_08010: ABC-type dipeptide/oligopeptide/nickel transport systems, permease components [K15581]
* ENC_08020: ABC-type dipeptide/oligopeptide/nickel transport systems, permease components [K15582]
* ENC_08030: oligopeptide/dipeptide ABC transporter, ATP-binding protein, C-terminal domain [K15583]
* ENC_01520: ABC-type dipeptide transport system, periplasmic component [K12368]
* ENC_09410: ABC-type dipeptide transport system, periplasmic component [K12368]
* ENC_11040: ABC-type dipeptide transport system, periplasmic component [K12368]
* ENC_01510: ABC-type dipeptide/oligopeptide/nickel transport systems, permease components [K12369]
* ENC_01500: ABC-type dipeptide/oligopeptide/nickel transport systems, permease components [K12370]
* ENC_01490: oligopeptide/dipeptide ABC transporter, ATP-binding protein, C-terminal domain [K12371]
* ENC_08610: ABC-type antimicrobial peptide transport system, permease component [K19228]
* ENC_08600: oligopeptide/dipeptide ABC transporter, ATP-binding protein, C-terminal domain [K19229]
* ENC_08590: ABC-type antimicrobial peptide transport system, ATPase component [K19230]
* ENC_18810: ABC-type dipeptide transport system, periplasmic component [K13889]
* ENC_18800: ABC-type dipeptide/oligopeptide/nickel transport systems, permease components [K13890]
* ENC_18790: ABC-type dipeptide/oligopeptide/nickel transport systems, permease components [K13891]
* ENC_18820: ATPase components of various ABC-type transport systems, contain duplicated ATPase [K13892]
* ENC_39900: ABC-type uncharacterized transport system, permease component [K13894]
* ENC_39890: ABC-type uncharacterized transport system, permease component [K13895]
* ENC_39880: ABC-type uncharacterized transport system, duplicated ATPase component [K13896]
* ENC_36610: ABC-type Fe3+-citrate transport system, periplasmic component [K23181]
* ENC_36590: ABC-type Fe3+-siderophore transport system, permease component [K23182]
* ENC_36600: ABC-type Fe3+-siderophore transport system, permease component [K23183]
* ENC_36580: ABC-type cobalamin/Fe3+-siderophores transport systems, ATPase components [K23184; EC 7.2.2.18]
* ENC_21430: ABC-type Fe3+-siderophore transport system, permease component [K23186]
* ENC_21440: ABC-type enterobactin transport system, permease component [K23187]
* ENC_46730: ABC-type Fe3+-hydroxamate transport system, periplasmic component [K23227]
* ENC_46740: ABC-type Fe3+-siderophore transport system, permease component [K23228]
* ENC_46720: ABC-type cobalamin/Fe3+-siderophores transport systems, ATPase components [K10829; EC 7.2.2.16]
* ENC_14080: ABC-type cobalamin transport system, ATPase component [K06074; EC 7.6.2.8]
* ENC_06380: ABC-type Zn2+ transport system, periplasmic component/surface adhesin [K09815]
* ENC_06360: ABC-type Mn2+/Zn2+ transport systems, permease components [K09816]
* ENC_21530: ABC-type Mn2+/Zn2+ transport systems, permease components [K11605]
* ENC_21520: ABC-type Mn2+/Zn2+ transport systems, permease components [K11606]
* ENC_21540: ABC-type Mn/Zn transport systems, ATPase component [K11607]
* ENC_33360: autoinducer 2-binding protein [K10555]
* ENC_33380: autoinducer 2 ABC transporter membrane protein [K10556]
* ENC_33370: autoinducer 2 ABC transporter membrane protein [K10557]
* ENC_33390: autoinducer 2 ABC transporter ATP-binding protein [K10558]
* ENC_15200: ABC-type transport system, involved in lipoprotein release, permease component [K09808]
* ENC_15220: lipoprotein releasing system, transmembrane protein, LolC/E family [K09808]
* ENC_15210: lipoprotein releasing system, ATP-binding protein [K09810; EC 7.6.2.-]
* ENC_34480: Predicted permeases [K11720]
* ENC_34380: ABC-type (unclassified) transport system, ATPase component [K06861; EC 7.5.2.5]
* ENC_26540: cell division protein FtsX [K09811]
* ENC_26550: cell division ATP-binding protein FtsE [K09812]
* ENC_17690: lipid A export permease/ATP-binding protein MsbA [K11085; EC 7.5.2.6]
* ENC_22930: ABC-type multidrug transport system, ATPase and permease components [K18890]
* ENC_03160: ABC-type bacteriocin/lantibiotic exporters, contain an N-terminal double-glycine peptidase domain [K13409]
* ENC_11250: type I secretion system ATPase, LssB family [K12541]
* ENC_29000: type I secretion system ATPase, LssB family [K12541]
* ENC_17950: ABC transporter, CydDC cysteine exporter (CydDC-E) family, permease/ATP-binding protein CydD [K16013]
* ENC_18060: ABC-type antimicrobial peptide transport system, ATPase component [K05685; EC 7.6.2.-]
* ENC_39730: cyclic peptide transporter [K06159]
